One subsystem of 726.440 (emmamglass/Bacterial_Pathogens_GENRE_Database), a genome-scale metabolic model of Haemophilus haemolyticus: 17 reactions and 15 genes.
The model file names no subsystems; reactions are grouped by the subsystem or pathway that their identifiers have in BiGG, VMH, KEGG or MetaCyc, so a group may be only a fragment of its pathway.
Gene identifiers with a prefix, such as rha:RHA1_ro06665, appear to be sequence matches in KEGG and can belong to other species.

1. Aminodeoxychorismate Synthase, EC 2.6.1.85
   L-Glutamine + Chorismate ⇌ L-Glutamate + ADC  (cytosol)
   Genes: rha:RHA1_ro06665 or hih:NF38_08290 or hhz:NCTC10839_01124

2. Folylpolyglutamate synthase, EC 6.3.2.17
   L-Glutamate + ATP + Tetrahydrofolate ⇌ THF-L-glutamate + ADP + Phosphate + H+  (cytosol)
   Genes: hik:HifGL_000965

3. Tetrahydrofolyl-[Glu](n):L-glutamate gamma-ligase (ADP-forming), EC 6.3.2.17
   ATP + L-Glutamate ⇌ ADP + Phosphate + THF-L-glutamate  (cytosol)
   Genes: hik:HifGL_000965

4. 7,8-dihydrofolate synthetase, EC 6.3.2.12, 6.3.2.17
   Dihydropteroate + ATP + L-Glutamate → Dihydrofolate + ADP + Phosphate + H+  (cytosol)
   Genes: hik:HifGL_000965

5. Aminodeoxychorismate Lyase, EC 4.1.3.38
   ADC → ABEE + Pyruvate + H+  (cytosol)
   Genes: hia:H733_1285

6. (2-amino-4-hydroxy-7,8-dihydropteridin-6-yl)methyl-diphosphate:4-aminobenzoate 2-amino-4-hydroxydihydropteridine-6-methenyltransferase, EC 2.5.1.15
   ABEE + 2-Amino-4-hydroxy-6-hydroxymethyl-7-8-dihydropteridinediphosphate → PPi + Dihydropteroate  (cytosol)
   Genes: hhz:NCTC10839_01346

7. 2-Amino-4-hydroxy-6-hydroxymethyl-7,8-dihydropteridine:4-, EC 2.5.1.15
   ABEE + 6-hydroxymethyl dihydropterin ⇌ H2O + Dihydropteroate  (cytosol)
   Genes: hhz:NCTC10839_01346

8. Molybdenum Cofactor Biosynthesis Protein 1, EC 4.1.99.18
   H2O + GTP → 8-amino-2,12,12-trihydroxy-4,4a,5a,6,9,10,11,11a,12,12a-decahydro-[1,3,2]dioxaphosphinino[4',5':5,6]pyrano[3,2-g]pteridine 2-oxide + PPi + H+  (cytosol)
   Genes: hin:HI1676

9. Gtp 8,9-Hydrolase, EC 3.5.4.16
   H2O + GTP → Formamidopyrimidine nucleoside triphosphate + H+  (cytosol)
   Genes: ruk:A4V00_00365 or hil:HICON_17440

10. Formamidopyrimidine Nucleoside Triphosphate Amidohydrolase, EC 3.5.4.16
   H2O + Formamidopyrimidine nucleoside triphosphate ⇌ 2,5-Diaminopyrimidine nucleoside triphosphate + Formate + H+  (cytosol)
   Genes: ruk:A4V00_00365 or hil:HICON_17440

11. 2,5-Diaminopyrimidine Nucleoside Triphosphate Mutase, EC 3.5.4.16
   2,5-Diaminopyrimidine nucleoside triphosphate ⇌ 2,5-Diamino-6-(5'-triphosphoryl-3',4'-trihydroxy-2'-oxopentyl)- amino-4-oxopyrimidine  (cytosol)
   Genes: ruk:A4V00_00365 or hil:HICON_17440

12. 2-Amino-4-Hydroxy-6-(Erythro-1,2,3-Trihydroxypropyl) Dihydropteridine Triphosphate Hydrolase, EC 3.5.4.16
   2,5-Diamino-6-(5'-triphosphoryl-3',4'-trihydroxy-2'-oxopentyl)- amino-4-oxopyrimidine → H2O + 7,8-Dihydroneopterin 3'-triphosphate  (cytosol)
   Genes: ruk:A4V00_00365 or hil:HICON_17440

13. Dihydroneopterin triphosphate pyrophosphatase, EC 3.6.1.-, 3.6.1.67
   7,8-Dihydroneopterin 3'-triphosphate + H2O → Dihydroneopterin phosphate + PPi + H+  (cytosol)
   Genes: aact:ACT75_09445 or hhz:NCTC10839_00930

14. 2-Amino-4-Hydroxy-6-(Erythro-1,2,3-Trihydroxypropyl) Dihydropteridine Triphosphate Phosphohydrolase (Alkaline Optimum), EC 3.1.3.1
   3 H2O + 7,8-Dihydroneopterin 3'-triphosphate → Dihydroneopterin + 3 Phosphate + 2 H+  (cytosol)
   Genes: llm:llmg_1854

15. Dihydroneopterin Aldolase, EC 4.1.2.25
   Dihydroneopterin ⇌ Glycolaldehyde + 6-hydroxymethyl dihydropterin  (cytosol)
   Genes: hay:C3V42_03015

16. 2-amino-4-hydroxy-6-hydroxymethyldihydropteridine diphosphokinase, EC 2.7.6.3
   6-hydroxymethyl dihydropterin + ATP ⇌ 2-Amino-4-hydroxy-6-hydroxymethyl-7-8-dihydropteridinediphosphate + AMP + 2 H+  (cytosol)
   Genes: hay:C3V42_01755

17. 7-Aminomethyl-7-Carbaguanine:Nadp+ Oxidoreductase, EC 1.7.1.13
   2 NADP + Base Q ⇌ 7-Cyano-7-deazaguanine + 2 NADPH + 3 H+  (cytosol)
   Genes: hiu:HIB_14470

Genes: hik:HifGL_000965, hay:C3V42_01755, aact:ACT75_09445, hhz:NCTC10839_00930, hia:H733_1285, llm:llmg_1854, rha:RHA1_ro06665, hih:NF38_08290, hhz:NCTC10839_01124, hay:C3V42_03015, hin:HI1676, ruk:A4V00_00365, hil:HICON_17440, hiu:HIB_14470, hhz:NCTC10839_01346

Subsystem: Folate biosynthesis